EMBL GEMs Eubacterium ramulus ATCC 29099: Glycine and Serine Metabolism
Organism: Eubacterium ramulus ATCC 29099
9 reactions and 9 genes.
The model file names no subsystems; reactions are grouped by the subsystem or pathway that their identifiers have in BiGG, VMH, KEGG or MetaCyc, so a group may be only a fragment of its pathway.

1. Alanine glyoxylate aminotransferase  irreversible (AGTi), EC 2.6.1.44
   L-Alanine + Glyoxylate ⇌ Glycine + Pyruvate  (cytosol)

2. Glycine hydroxymethyltransferase, reversible (GHMT2r), EC 2.1.2.1
   L-Serine + 5,6,7,8-Tetrahydrofolate ⇌ Glycine + H2O + 5,10-Methylenetetrahydrofolate  (cytosol)
   Genes: WP_021738422.1

3. Glycine C-acetyltransferase (GLYAT), EC 2.3.1.37
   Acetyl-CoA + Glycine ⇌ L-2-Amino-3-oxobutanoate + CoA  (cytosol)

4. D-serine dehydrogenase (DSERDHr)
   NADP+ + D-Serine ⇌ 2-Aminomalonate semialdehyde + H+ + NADPH  (cytosol)
   Genes: WP_044964327.1

5. L-serine dehydrogenase (LSERDHr), EC 1.1.1.276
   NADP+ + L-Serine ⇌ 2-Aminomalonate semialdehyde + H+ + NADPH  (cytosol)
   Genes: WP_044964327.1

6. Phosphoglycerate dehydrogenase (PGCD), EC 1.1.1.95
   3-Phospho-D-glycerate + NAD+ → 3-Phosphohydroxypyruvate + H+ + NADH  (cytosol)
   Genes: ACIRUQ_RS12145 [WP_021738590_1] or WP_021740131.1

7. Phosphoserine transaminase (PSERT), EC 2.6.1.52
   3-Phosphohydroxypyruvate + L-Glutamate → 2-Oxoglutarate + O-Phospho-L-serine  (cytosol)
   Genes: serC [WP_021740130_1]

8. Phosphoserine phosphatase (L-serine) (PSP_L), EC 3.1.3.3
   H2O + O-Phospho-L-serine → Phosphate + L-Serine  (cytosol)
   Genes: ACIRUQ_RS04160 [WP_044962534_1]

9. L-serine deaminase (SERD_L), EC 4.3.1.19
   L-Serine → Ammonium + Pyruvate  (cytosol)
   Genes: WP_044964045.1 or (WP_044963641.1 and WP_044963644.1)

Genes: WP_044964327.1, WP_021738422.1, ACIRUQ_RS12145, WP_021740131.1, serC, ACIRUQ_RS04160, WP_044964045.1, WP_044963641.1, WP_044963644.1